Biosynthesis of siderophore group nonribosomal peptides in Brucella abortus A13334
Subsystem of Path2Models BMID000000141673, a genome-scale metabolic model of Brucella abortus A13334. It holds 3 reactions and 3 genes.
The model assigns no subsystems; reactions are grouped by the KEGG pathway of their KEGG reaction, so a group may be only a fragment of its pathway. Arrows are two-way because the pipeline did not curate directions.

reaction | equation | compartment | EC | gene rule | PMID
chorismate hydroxymutase | chorismate(2-) <=> isochorismate(2-) | intracellular | 5.4.4.2, 5.4.99.6 | BAA13334_II00243 | -
Isochorismate pyruvate-hydrolase | H2O + isochorismate(2-) <=> 2,3-dihydroxy-2,3-dihydrobenzoate + pyruvate | intracellular | 3.3.2.1 | BAA13334_II00238 | -
2,3-dihydro-2,3-dihydroxybenzoate:NAD+ oxidoreductase | H(+) + NADH(2-) + 2,3-dihydroxybenzoate <=> 2,3-dihydroxy-2,3-dihydrobenzoate + NAD(+) | intracellular | 1.3.1.28 | BAA13334_II00236 | -